One subsystem of Lactobacillus crispatus strain UMNLC14 (Tjmoutinho/Lactobacillus), a genome-scale metabolic model of Lactobacillus crispatus: 3 reactions and 2 genes.
The model file names no subsystems; reactions are grouped by the subsystem or pathway that their identifiers have in BiGG, VMH, KEGG or MetaCyc, so a group may be only a fragment of its pathway.

1. trans-3-Chloro-2-propene-1-ol:NAD+ oxidoreductase, EC 1.1.1.1
   NAD + trans-3-Chloro-2-propene-1-ol <-> NADH + H+ + 3-Chloroallyl aldehyde  (cytosol)
   Genes: 47770__SBML_DOTOSBML_DOT__peg_._194

2. cis-3-Chloro-2-propene-1-ol:NAD+ oxidoreductase, EC 1.1.1.1
   NAD + cis-3-Chloro-2-propene-1-ol <-> NADH + H+ + cis-3-Chloroallyl aldehyde  (cytosol)
   Genes: 47770__SBML_DOTOSBML_DOT__peg_._194

3. dichloromethane chloride-lyase (adding H2O; chloride-hydrolysing; formaldehyde-forming), EC 4.5.1.3
   H2O + Dichloromethane <-> Formaldehyde + 2 H+ + 2 Cl-  (cytosol)
   Genes: 47770__SBML_DOTOSBML_DOT__peg_._1101

Subsystem: Chloroalkane and chloroalkene degradation